Energy Metabolism in an organism or community that the file does not name
Subsystem of EcuniculiGBM1 (maureencarey/paradigm), a genome-scale metabolic model of an organism or community that the file does not name. It holds 3 reactions and 1 gene.
The model file names no subsystems; reactions are grouped by the subsystem or pathway that their identifiers have in BiGG, VMH, KEGG or MetaCyc, so a group may be only a fragment of its pathway.

1. Ferredoxin NADH linked hydrogenase (HYDFDN)
   Ferredoxin (reduced form 4:2) + 3 H+ + NADH -> Ferredoxin (oxidized form 4:2) + 2 Hydrogen + NAD+  (cytosol)
   Genes: ECU05_0970-t26_1-p1

2. Official Name Ferredoxin hydrogenase (HYDFDi)
   Ferredoxin (reduced form 4:2) + 2 H+ -> Ferredoxin (oxidized form 4:2) + Hydrogen  (cytosol)
   Genes: ECU05_0970-t26_1-p1

3. ATP synthase (10 protons for three ATP) (ATPS10_3)
   3 ADP [cytosol] + 10 H+ [extracellular space] + 3 Phosphate [cytosol] -> 3 ATP [cytosol] + 3 H2O [cytosol] + 7 H+ [cytosol]